Anaerotruncus_SEED_model (itsamit/BovineGut): Glycerophospholipid metabolism
Organism: an organism or community that the file does not name
7 reactions and 8 genes.
The model file names no subsystems; reactions are grouped by the subsystem or pathway that their identifiers have in BiGG, VMH, KEGG or MetaCyc, so a group may be only a fragment of its pathway.

1. ethanolamine ammonia lyase acetaldehyde forming (rxn00539_c0), EC 4.3.1.7
   Aminoethanol -> NH3 + Acetaldehyde  (cytosol_0)
   Genes: fig|6666666.1104744.peg.3177

2. sn-Glycerol-3-phosphate:NADP+ 2-oxidoreductase (rxn00612_c0), EC 1.1.1.94
   NADP + Glycerol-3-phosphate <-> NADPH + H+ + Glycerone-phosphate  (cytosol_0)
   Genes: fig|6666666.1104744.peg.2302 or fig|6666666.1104744.peg.2302

3. sn-Glycerol-3-phosphate:NAD+ 2-oxidoreductase (rxn00611_c0), EC 1.1.1.8, 1.1.1.94
   NAD + Glycerol-3-phosphate <-> NADH + H+ + Glycerone-phosphate  (cytosol_0)
   Genes: fig|6666666.1104744.peg.2302 or fig|6666666.1104744.peg.2302

4. Acyl-CoA:glycerone-phosphate O-acyltransferase (rxn05919_c0), EC 2.3.1.42
   Glycerone-phosphate + Acyl-CoA <-> CoA + Acylglycerone phosphate  (cytosol_0)
   Genes: fig|6666666.1104744.peg.2621 or fig|6666666.1104744.peg.2208

5. sn-Glycerol-3-phosphate:(acceptor) 2-oxidoreductase (rxn00616_c0), EC 1.1.5.3, 1.1.99.5
   FAD + H+ + Glycerol-3-phosphate <-> Glycerone-phosphate + FADH2  (cytosol_0)
   Genes: fig|6666666.1104744.peg.4062

6. CTP:ethanolamine-phosphate cytidylyltransferase (rxn01479_c0), EC 2.7.7.14
   CTP + Phosphoethanolamine <-> PPi + CDPethanolamine  (cytosol_0)
   Genes: fig|6666666.1104744.peg.3345

7. CTP:sn-glycerol-3-phosphate cytidylyltransferase (rxn00621_c0), EC 2.7.7.39
   CTP + Glycerol-3-phosphate <-> CDPglycerol + PPi  (cytosol_0)
   Genes: fig|6666666.1104744.peg.3902 or fig|6666666.1104744.peg.895